One subsystem of nodulatedPlant (diCenzo-Lab/011_2023_Soybean_FBA), a genome-scale metabolic model of an organism or community that the file does not name: 16 reactions and 15 genes.
The model file names no subsystems; reactions are grouped by the subsystem or pathway that their identifiers have in BiGG, VMH, KEGG or MetaCyc, so a group may be only a fragment of its pathway.

1. Bacteroid_ATPPRTr
   Bacteroid_atp + Bacteroid_prpp => Bacteroid_ppi + Bacteroid_prbatp  (cytosol)
   Genes: Bacteroid_blr7524 and Bacteroid_blr7525

2. Bacteroid_PRATPP
   Bacteroid_h2o + Bacteroid_prbatp => Bacteroid_h + Bacteroid_ppi + Bacteroid_prbamp  (cytosol)
   Genes: Bacteroid_blr0655 or Bacteroid_blr1323

3. Bacteroid_HISTDOR
   Bacteroid_histd + Bacteroid_nad <=> Bacteroid_h + Bacteroid_histda + Bacteroid_nadh  (cytosol)
   Genes: Bacteroid_blr1256

4. Bacteroid_NCGAH
   Bacteroid_cbglu + Bacteroid_h2o + Bacteroid_h => Bacteroid_co2 + Bacteroid_glu__L + Bacteroid_nh3  (cytosol)

5. Bacteroid_HSTPTr
   Bacteroid_glu__L + Bacteroid_imacp => Bacteroid_akg + Bacteroid_hisp  (cytosol)
   Genes: Bacteroid_bll1397 or Bacteroid_blr6225

6. Bacteroid_HISTP
   Bacteroid_h2o + Bacteroid_hisp => Bacteroid_histd + Bacteroid_pi  (cytosol)

7. Bacteroid_URCN
   Bacteroid_4iz5pp <=> Bacteroid_h2o + Bacteroid_h + Bacteroid_urcan  (cytosol)
   Genes: Bacteroid_bll6241

8. Bacteroid_4IZ5PPOR
   Bacteroid_4iz5pp + Bacteroid_h2o + Bacteroid_o2 => Bacteroid_h2o2 + Bacteroid_h + Bacteroid_hydt5ppa  (cytosol)
   Genes: Bacteroid_blr7582

9. Bacteroid_CGSS
   Bacteroid_h2o + Bacteroid_hydt5ppa => Bacteroid_cbglu  (cytosol)

10. Bacteroid_FGLU
   Bacteroid_forglu + Bacteroid_h2o => Bacteroid_foam + Bacteroid_glu__L  (cytosol)

11. Bacteroid_HISTDAOR
   Bacteroid_h2o + Bacteroid_histda + Bacteroid_nad => 2 Bacteroid_h + Bacteroid_his__L + Bacteroid_nadh  (cytosol)
   Genes: Bacteroid_blr1256

12. Bacteroid_IZPN
   Bacteroid_4iz5pp + Bacteroid_h2o => Bacteroid_forglu + Bacteroid_h  (cytosol)
   Genes: Bacteroid_bll6243

13. Bacteroid_PRAMPC
   Bacteroid_h2o + Bacteroid_prbamp => Bacteroid_prfp  (cytosol)
   Genes: Bacteroid_bll5521

14. Bacteroid_PRMICIi
   Bacteroid_prfp <=> Bacteroid_prlp  (cytosol)
   Genes: Bacteroid_blr0653

15. Bacteroid_IG3PS
   Bacteroid_gln__L + Bacteroid_prlp => Bacteroid_aicar + Bacteroid_eig3p + Bacteroid_glu__L + Bacteroid_h  (cytosol)
   Genes: Bacteroid_blr0654 or Bacteroid_blr0652

16. Bacteroid_IGPDH
   Bacteroid_eig3p => Bacteroid_h2o + Bacteroid_imacp  (cytosol)
   Genes: Bacteroid_blr0650

Subsystem: bja00340